One subsystem of Rectum.out.p_ctg.gfa.seq.fa.len.circular.fa.192 (ParkinsonLab/ChickenGIT_modeling), a genome-scale metabolic model of an organism or community that the file does not name: 3 reactions and 1 gene.

reaction | equation | compartment | EC | gene rule | PMID
3-oxoadipate:NAD+ oxidoreductase | H+ + NADH + Maleylacetate => NAD + 3-Oxoadipate | cytosol | 1.3.1.32 | Rectum_out_p_ctg_gfa_seq_fa_len_circular_154177_155604 | -
3-oxoadipate:NADP+ oxidoreductase | H+ + NADPH + Maleylacetate => NADP + 3-Oxoadipate | cytosol | 1.3.1.32 | Rectum_out_p_ctg_gfa_seq_fa_len_circular_154177_155604 | -
maleylacetate reductase | H+ + NADH + 5-Methylmaleylacetate => NAD + 2-Methyl-3-oxoadipate | cytosol | 1.3.1.32 | Rectum_out_p_ctg_gfa_seq_fa_len_circular_154177_155604 | -

Subsystem: 3-chlorocatechol degradation II (ortho)